Pyrimidine metabolism in Lacticaseibacillus rhamnosus
Subsystem of Lactobacillus rhamnosus strain WQ2 (Tjmoutinho/Lactobacillus), a genome-scale metabolic model of Lacticaseibacillus rhamnosus. It holds 45 reactions and 37 genes.
The model file names no subsystems; reactions are grouped by the subsystem or pathway that their identifiers have in BiGG, VMH, KEGG or MetaCyc, so a group may be only a fragment of its pathway.

reaction | equation | compartment | EC | gene rule | PMID
ATP:CMP phosphotransferase | ATP + CMP + H+ <=> ADP + CDP | cytosol | 2.7.4.14, 2.7.4.25 | 47715_._249_._peg_._967 | -
2'-Deoxycytidine diphosphate:oxidized-thioredoxin 2'-oxidoreductase | CDP + trdrd => H2O + dCDP + trdox | cytosol | 1.17.4.1 | 47715_._249_._peg_._1055 and 47715_._249_._peg_._1056 and 47715_._249_._peg_._295 | -
ATP:dCDP phosphotransferase | ATP + dCDP <=> ADP + dCTP | cytosol | 2.7.4.6 | 47715_._249_._peg_._283 | -
dCTP aminohydrolase (dUMP-forming) | 2 H2O + dCTP <=> PPi + NH3 + H+ + dUMP | cytosol | 3.5.4.30 | 47715_._249_._peg_._1139 | -
ATP:deoxyuridine 5'-phosphotransferase | ATP + Deoxyuridine <=> ADP + H+ + dUMP | cytosol | 2.7.1.21 | 47715_._249_._peg_._734 | -
ATP:dUMP phosphotransferase | ATP + H+ + dUMP <=> ADP + dUDP | cytosol | 2.7.4.4, 2.7.4.9 | 47715_._249_._peg_._1264 | -
ATP:dUDP phosphotransferase | ATP + dUDP <=> ADP + dUTP | cytosol | 2.7.4.6 | 47715_._249_._peg_._283 | -
dUTP nucleotidohydrolase | H2O + dUTP => PPi + 2 H+ + dUMP | cytosol | 3.6.1.19, 3.6.1.23 | 47715_._249_._peg_._1958 or 47715_._249_._peg_._411 | -
5,10-Methylenetetrahydrofolate:dUMP C-methyltransferase | 5-10-Methylenetetrahydrofolate + dUMP => dTMP + Dihydrofolate | cytosol | 2.1.1.45 | 47715_._249_._peg_._977 | -
ATP:thymidine 5'-phosphotransferase | ATP + Thymidine <=> ADP + H+ + dTMP | cytosol | 2.7.1.21 | 47715_._249_._peg_._734 | -
ATP:dTMP phosphotransferase | ATP + H+ + dTMP <=> ADP + dTDP | cytosol | 2.7.4.12, 2.7.4.13, 2.7.4.9 | 47715_._249_._peg_._1877 | -
ATP:dTDP phosphotransferase | ATP + dTDP <=> ADP + TTP | cytosol | 2.7.4.6 | 47715_._249_._peg_._283 | -
ATP:dCMP phosphotransferase | ATP + H+ + dCMP <=> ADP + dCDP | cytosol | 2.7.4.14, 2.7.4.25 | 47715_._249_._peg_._967 | -
NADPH:oxidized-thioredoxin oxidoreductase | NADPH + H+ + trdox <=> NADP + trdrd | cytosol | 1.6.4.5, 1.8.1.9 | 47715_._249_._peg_._365 or 47715_._249_._peg_._463 | -
2'-Deoxyuridine 5'-triphosphate:oxydized-thioredoxin 2'-oxidoreductase | CTP + trdrd => H2O + dCTP + trdox | cytosol | 1.17.4.2 | 47715_._249_._peg_._2744 | -
2'-Deoxyuridine 5'-triphosphate:oxydized-thioredoxin 2'-oxidoreductase | UTP + trdrd => H2O + dUTP + trdox | cytosol | 1.17.4.2 | 47715_._249_._peg_._2744 | -
2'-Deoxyuridine 5'-diphosphate:oxidized-thioredoxin 2'-oxidoreductase | UDP + trdrd => H2O + dUDP + trdox | cytosol | 1.17.4.1 | 47715_._249_._peg_._1055 and 47715_._249_._peg_._1056 and 47715_._249_._peg_._295 | -
ATP:CDP phosphotransferase | ATP + CDP <=> ADP + CTP | cytosol | 2.7.4.6 | 47715_._249_._peg_._283 | -
UTP:ammonia ligase(ADP-forming) | ATP + NH3 + UTP <=> ADP + Phosphate + CTP + 2 H+ | cytosol | 6.3.4.2 | 47715_._249_._peg_._2167 or 47715_._249_._peg_._2448 | -
dCMP aminohydrolase | H2O + H+ + dCMP => NH3 + dUMP | cytosol | 3.5.4.12 | 47715_._249_._peg_._1068 | -
(S)-Dihydroorotate amidohydrolase | H2O + S-Dihydroorotate <=> H+ + N-Carbamoyl-L-aspartate | cytosol | 3.5.2.3 | 47715_._249_._peg_._1039 | -
ITP:cytidine 5'-phosphotransferase | ITP + Cytidine <=> CMP + H+ + IDP | cytosol | 2.7.1.48 | 47715_._249_._peg_._967 | -
ITP:uridine 5'-phosphotransferase | ITP + Uridine <=> H+ + IDP + UMP | cytosol | 2.7.1.48 | 47715_._249_._peg_._1304 | -
GTP:uridine 5'-phosphotransferase | GTP + Uridine <=> GDP + H+ + UMP | cytosol | 2.7.1.48 | 47715_._249_._peg_._1304 | -
ATP:UMP phosphotransferase | ATP + H+ + UMP <=> ADP + UDP | cytosol | 2.7.4.14, 2.7.4.22, 2.7.4.4 | 47715_._249_._peg_._2090 or 47715_._249_._peg_._1264 | -
ATP:uridine 5'-phosphotransferase | ATP + Uridine <=> ADP + H+ + UMP | cytosol | 2.7.1.48 | 47715_._249_._peg_._1304 | -
GTP:cytidine 5'-phosphotransferase | GTP + Cytidine <=> GDP + CMP + H+ | cytosol | 2.7.1.-, 2.7.1.48 | 47715_._249_._peg_._1304 | -
2',3'-Cyclic CMP 3'-nucleotidohydrolase | H2O + 2',3'-Cyclic CMP => H+ + 3'-CMP | cytosol | 3.1.4.16 | 47715_._249_._peg_._949 | -
2',3'-Cyclic UMP 3'-nucleotidohydrolase | H2O + 2',3'-Cyclic UMP => H+ + 3'-UMP | cytosol | 3.1.4.16 | 47715_._249_._peg_._949 | -
hydrogen-carbonate:L-glutamine amido-ligase (ADP-forming, carbamate-phosphorylating) | H2O + 2 ATP + L-Glutamine + H2CO3 => 2 ADP + Phosphate + L-Glutamate + 2 H+ + Carbamoylphosphate | cytosol | 6.3.5.5 | 47715_._249_._peg_._1037 and 47715_._249_._peg_._1038 | -
Carbamoyl-phosphate:L-aspartate carbamoyltransferase | L-Aspartate + Carbamoylphosphate => Phosphate + H+ + N-Carbamoyl-L-aspartate | cytosol | 2.1.3.2 | 47715_._249_._peg_._1040 | -
ATP:cytidine 5'-phosphotransferase | ATP + Cytidine <=> ADP + CMP + H+ | cytosol | 2.7.1.-, 2.7.1.213, 2.7.1.48 | 47715_._249_._peg_._1304 | -
Deoxycytidine aminohydrolase | H2O + H+ + Deoxycytidine => NH3 + Deoxyuridine | cytosol | 3.5.4.14, 3.5.4.5 | 47715_._249_._peg_._1139 or 47715_._249_._peg_._1273 | -
deoxyuridine:orthophosphate 2-deoxy-D-ribosyltransferase | Phosphate + Deoxyuridine <=> Uracil + deoxyribose-1-phosphate | cytosol | 2.4.2.1, 2.4.2.23, 2.4.2.3 | 47715_._249_._peg_._2928 or 47715_._249_._peg_._1826 | -
uracil hydro-lyase (adding D-ribose 5-phosphate;pseudouridine-5'-phosphate-forming) | Uracil + ribose-5-phosphate => H2O + Pseudouridine 5'-phosphate | cytosol | 3.2.-.-, 4.2.1.70 | 47715_._249_._peg_._1044 and 47715_._249_._peg_._392 and 47715_._249_._peg_._961 | -
UMP:diphosphate phospho-alpha-D-ribosyltransferase | Uracil + PRPP => PPi + H+ + UMP | cytosol | 2.4.2.9 | 47715_._249_._peg_._1042 and 47715_._249_._peg_._741 | -
Uridine:phosphate alpha-D-ribosyltransferase | Phosphate + Uridine <=> Uracil + Ribose 1-phosphate | cytosol | 2.4.2.2, 2.4.2.3 | 47715_._249_._peg_._1826 | -
Cytidine:orthophosphate alpha-D-ribosyltransferase | Phosphate + Cytidine <=> Cytosine + Ribose 1-phosphate | cytosol | 2.4.2.2 | 47715_._249_._peg_._1826 | -
(S)-dihydroorotate:fumarate oxidoreductase | O2 + S-Dihydroorotate => H2O2 + Orotate | cytosol | 1.3.3.1, 1.3.98.1 | 47715_._249_._peg_._1384 | -
Orotidine-5'-phosphate:diphosphate phospho-alpha-D-ribosyl-transferase | PRPP + Orotate => PPi + H+ + Orotidylic acid | cytosol | 2.4.2.10 | 47715_._249_._peg_._1034 or 47715_._249_._peg_._1404 | -
orotidine-5'-phosphate carboxy-lyase (UMP-forming) | H+ + Orotidylic acid => CO2 + UMP | cytosol | 4.1.1.23 | 47715_._249_._peg_._1035 | -
Cytidine aminohydrolase | H2O + H+ + Cytidine => NH3 + Uridine | cytosol | 3.5.4.5 | 47715_._249_._peg_._1139 or 47715_._249_._peg_._1273 | -
ATP:UDP phosphotransferase | ATP + UDP <=> ADP + UTP | cytosol | 2.7.4.6 | 47715_._249_._peg_._283 | -
UTP:L-glutamine amido-ligase (ADP-forming) | H2O + ATP + L-Glutamine + UTP => ADP + Phosphate + L-Glutamate + CTP + 2 H+ | cytosol | 6.3.4.2 | 47715_._249_._peg_._2167 or 47715_._249_._peg_._2448 | -
UTP:cytidine 5'-phosphotransferase | UTP + Cytidine <=> UDP + CMP + H+ | cytosol | 2.7.1.48 | 47715_._249_._peg_._1304 | -

Genes: 47715_._249_._peg_._967, 47715_._249_._peg_._283, 47715_._249_._peg_._2744, 47715_._249_._peg_._1035, 47715_._249_._peg_._1068, 47715_._249_._peg_._1034, 47715_._249_._peg_._1404, 47715_._249_._peg_._1039, 47715_._249_._peg_._1304, 47715_._249_._peg_._949, 47715_._249_._peg_._734, 47715_._249_._peg_._1044, 47715_._249_._peg_._392, 47715_._249_._peg_._961, 47715_._249_._peg_._1042, 47715_._249_._peg_._741, 47715_._249_._peg_._2167, 47715_._249_._peg_._2448, 47715_._249_._peg_._1040, 47715_._249_._peg_._1037, 47715_._249_._peg_._1038, 47715_._249_._peg_._1139, 47715_._249_._peg_._1826, 47715_._249_._peg_._1264, 47715_._249_._peg_._1273, 47715_._249_._peg_._1384, 47715_._249_._peg_._1055, 47715_._249_._peg_._1056, 47715_._249_._peg_._295, 47715_._249_._peg_._2090, 47715_._249_._peg_._2928, 47715_._249_._peg_._1958, 47715_._249_._peg_._411, 47715_._249_._peg_._1877, 47715_._249_._peg_._365, 47715_._249_._peg_._463, 47715_._249_._peg_._977